Tyrosine metabolism - Geobacter sp. FeAm09
KEGG pathway gef00350
Organism: Geobacter sp. FeAm09 (Prokaryotes > Bacteria > Thermodesulfobacteriota > Geobacter)
Genes are placed on KEGG's reference pathway by orthology. The organism may not use every step.
Class: Metabolism > Amino acid metabolism

Reactions
- L-Tyrosine <=> 3-(4-Hydroxyphenyl)pyruvate. L-Tyrosine + 2-Oxoglutarate <=> 3-(4-Hydroxyphenyl)pyruvate + L-Glutamate (R00734, EC 2.6.1.1, 2.6.1.9). Catalysed by histidinol-phosphate aminotransferase: hisC (FO488_03105); aspartate aminotransferase: FO488_07595.
- Succinate semialdehyde => Succinate. Succinate semialdehyde + NAD+ + H2O <=> Succinate + NADH + H+ (R00713, EC 1.2.1.16). Catalysed by succinate-semialdehyde dehydrogenase / glutarate-semialdehyde dehydrogenase: gabD (FO488_12025).
- Succinate semialdehyde => Succinate. Succinate semialdehyde + NADP+ + H2O <=> Succinate + NADPH + H+ (R00714, EC 1.2.1.16, 1.2.1.79). Catalysed by succinate-semialdehyde dehydrogenase / glutarate-semialdehyde dehydrogenase: gabD.
